One subsystem of GCF_000203855.3_ASM20385v3_genomic (zimmmermann-kogadeeva-group/GEMsembler), a genome-scale metabolic model of an organism or community that the file does not name: 13 reactions and 11 genes.

1. sucrose glucohydrolase, EC 3.2.1.26, 3.2.1.48
   H2O + Sucrose → D-Glucose + D-Fructose  (cytosol)
   Genes: NC_004567.2_167690_169192 or NC_004567.2_175103_176746 or NC_004567.2_3242793_3241135 or NC_004567.2_170177_171832 or NC_004567.2_3260653_3259058 or NC_004567.2_236068_237684 or NC_004567.2_149299_150963 or NC_004567.2_2870422_2869001

2. Maltodextrin glucosidase (maltotriose), EC 3.2.1.20
   H2O + Amylotriose → Maltose + D-Glucose  (cytosol)
   Genes: NC_004567.2_175103_176746 or NC_004567.2_3242793_3241135 or NC_004567.2_170177_171832 or NC_004567.2_3260653_3259058 or NC_004567.2_236068_237684 or NC_004567.2_149299_150963 or NC_004567.2_2870422_2869001

3. maltose glucohydrolase, EC 3.2.1.20
   H2O + Maltose → 2 D-Glucose  (cytosol)
   Genes: NC_004567.2_175103_176746 or NC_004567.2_3242793_3241135 or NC_004567.2_170177_171832 or NC_004567.2_3260653_3259058 or NC_004567.2_236068_237684 or NC_004567.2_149299_150963 or NC_004567.2_2870422_2869001

4. Maltodextrin glucosidase (dextrin), EC 3.2.1.20
   5 H2O + Dextrin → 6 D-Glucose  (cytosol)
   Genes: NC_004567.2_175103_176746 or NC_004567.2_3242793_3241135 or NC_004567.2_170177_171832 or NC_004567.2_3260653_3259058 or NC_004567.2_236068_237684 or NC_004567.2_149299_150963 or NC_004567.2_2870422_2869001

5. maltose glucohydrolase, EC 3.2.1.20
   H2O + alpha-Maltose → 2 ALPHA-D-GLUCOSE  (cytosol)
   Genes: NC_004567.2_175103_176746 or NC_004567.2_3242793_3241135 or NC_004567.2_170177_171832 or NC_004567.2_3260653_3259058 or NC_004567.2_236068_237684 or NC_004567.2_149299_150963 or NC_004567.2_2870422_2869001

6. maltose glucohydrolase, EC 3.2.1.20
   H2O + beta-Maltose → 2 ALPHA-D-GLUCOSE  (cytosol)
   Genes: NC_004567.2_175103_176746 or NC_004567.2_3242793_3241135 or NC_004567.2_170177_171832 or NC_004567.2_3260653_3259058 or NC_004567.2_236068_237684 or NC_004567.2_149299_150963 or NC_004567.2_2870422_2869001

7. sucrose glucohydrolase, EC 3.2.1.20
   H2O + Sucrose → beta-D-Glucose + D-Fructose  (cytosol)
   Genes: NC_004567.2_175103_176746 or NC_004567.2_3242793_3241135 or NC_004567.2_170177_171832 or NC_004567.2_3260653_3259058 or NC_004567.2_236068_237684 or NC_004567.2_149299_150963 or NC_004567.2_2870422_2869001

8. sucrose glucohydrolase, EC 3.2.1.20
   H2O + Sucrose → D-Fructose + ALPHA-D-GLUCOSE  (cytosol)
   Genes: NC_004567.2_175103_176746 or NC_004567.2_3242793_3241135 or NC_004567.2_170177_171832 or NC_004567.2_3260653_3259058 or NC_004567.2_236068_237684 or NC_004567.2_149299_150963 or NC_004567.2_2870422_2869001

9. maltodextrin glucosidase, EC 3.2.1.20
   3 H2O + Maltodextrin → 4 D-Glucose  (cytosol)
   Genes: NC_004567.2_175103_176746 or NC_004567.2_3242793_3241135 or NC_004567.2_170177_171832 or NC_004567.2_3260653_3259058 or NC_004567.2_236068_237684 or NC_004567.2_149299_150963 or NC_004567.2_2870422_2869001

10. alpha or beta glcosidase (acting on maltotridecaose), EC 3.2.1.1
   6 H2O + Maltotridecaose-e0 → D-Glucose + 6 Maltose  (extracellular space)
   Genes: NC_004567.2_175103_176713 or NC_004567.2_170177_171832 or NC_004567.2_3242793_3241135 or NC_004567.2_3260656_3259175 or NC_004567.2_149302_150891

11. alpha or beta glcosidase (acting on maltooctaose), EC 3.2.1.1
   3 H2O + Maltooctaose-e0 → 4 Maltose  (extracellular space)
   Genes: NC_004567.2_175103_176713 or NC_004567.2_170177_171832 or NC_004567.2_3242793_3241135 or NC_004567.2_3260656_3259175 or NC_004567.2_149302_150891

12. alpha or beta glcosidase (acting on maltohexose), EC 3.2.1.1
   2 H2O + Maltohexaose-e0 → 3 Maltose  (extracellular space)
   Genes: NC_004567.2_175103_176713 or NC_004567.2_170177_171832 or NC_004567.2_3242793_3241135 or NC_004567.2_3260656_3259175 or NC_004567.2_149302_150891

13. alpha or beta glcosidase (acting on maltoundecaose), EC 3.2.1.1
   5 H2O + Maltoundecaose-e0 → D-Glucose + 5 Maltose  (extracellular space)
   Genes: NC_004567.2_175103_176713 or NC_004567.2_170177_171832 or NC_004567.2_3242793_3241135 or NC_004567.2_3260656_3259175 or NC_004567.2_149302_150891

Genes: NC_004567.2_175103_176746, NC_004567.2_3242793_3241135, NC_004567.2_170177_171832, NC_004567.2_3260653_3259058, NC_004567.2_236068_237684, NC_004567.2_149299_150963, NC_004567.2_2870422_2869001, NC_004567.2_167690_169192, NC_004567.2_175103_176713, NC_004567.2_3260656_3259175, NC_004567.2_149302_150891

Subsystem: starch degradation I